Path2Models BMID000000141758: Lipoic acid metabolism
Organism: Bradyrhizobium sp. (strain BTAi1 / ATCC BAA-1182)
4 reactions and 2 genes.
The model assigns no subsystems; reactions are grouped by the KEGG pathway of their KEGG reaction, so a group may be only a fragment of its pathway. Arrows are two-way because the pipeline did not curate directions.

reaction | equation | compartment | EC | gene rule | PMID
MNXR60506_i: protein N6-(octanoyl)lysine:sulfur sulfurtransferase | 2 5'-deoxyadenosine + 2 L-methionine zwitterion + a [lipoyl-carrier protein] N6-lipoyl-L-lysine ⇌ 2 S-adenosyl-L-methionine + Protein N6-(octanoyl)lysine + 2 a sulfur acceptor | intracellular | 2.8.1.8 | BBta_3949 | -
MNXR48828_i: octanoyl-[acp]:protein N6-octanoyltransferase | apoprotein + octanoyl-[acyl-carrier protein] ⇌ Protein N6-(octanoyl)lysine + holo-[acyl-carrier protein] | intracellular | 2.3.1.181 | BBta_4892 | -
MNXR60508_i: lipoyl-[acp]:protein N6-lipoyltransferase | holo-[acyl-carrier protein] + a [lipoyl-carrier protein] N6-lipoyl-L-lysine ⇌ Lipoyl-[acp] + apoprotein | intracellular | 2.3.1.181 | BBta_4892 | -
MNXR60507_i: octanoyl-[acp]:sulfur sulfurtransferase | 2 5'-deoxyadenosine + 2 L-methionine zwitterion + Lipoyl-[acp] ⇌ 2 S-adenosyl-L-methionine + 2 a sulfur acceptor + octanoyl-[acyl-carrier protein] | intracellular | 2.8.1.8 | BBta_3949 | -

Genes: BBta_3949, BBta_4892